LF82 (PaulineGHG/aucomana): L-tyrosine biosynthesis I
Organism: an organism or community that the file does not name
3 reactions and 7 genes.

1. Chorismate pyruvatemutase (CHORISMATEMUT-RXN)
   chorismate <-> prephenate  (cytosol)
   Genes: (LF82_1636) or (LF82_2338)

2. Prephenate:NAD+ oxidoreductase(decarboxylating) (PREPHENATEDEHYDROG-RXN)
   prephenate + NAD+ -> 3-(4-hydroxyphenyl)pyruvate + CO2 + NADH  (cytosol)
   Genes: LF82_2338

3. Aspartate aminotransferase (TYROSINE-AMINOTRANSFERASE-RXN)
   L-tyrosine + 2-oxoglutarate <-> L-glutamate + 3-(4-hydroxyphenyl)pyruvate  (cytosol)
   Genes: (LF82_2339) or (LF82_0174) or (LF82_3052) or (LF82_3077) or (LF82_2801)

Genes: LF82_1636, LF82_2338, LF82_2339, LF82_0174, LF82_3052, LF82_3077, LF82_2801